Methane metabolism in an organism or community that the file does not name
Subsystem of AAA027L06 (celawson87/reverseEcology), a genome-scale metabolic model of an organism or community that the file does not name. It holds 3 reactions and 4 genes.
The model file names no subsystems; reactions are grouped by the subsystem or pathway that their identifiers have in BiGG, VMH, KEGG or MetaCyc, so a group may be only a fragment of its pathway.

- D-fructose-1,6-bisphosphate ⇌ Glycerone-phosphate + Glyceraldehyde3-phosphate in the cytosol. D-Fructose-1,6-bisphosphate D-glyceraldehyde-3-phosphate-lyase (EC 4.1.2.13), encoded by AAA027L06_CDS_250 or AAA027L06_CDS_1146.
- ATP + D-fructose-6-phosphate ⇌ ADP + D-fructose-1,6-bisphosphate in the cytosol. ATP:D-fructose-6-phosphate 1-phosphotransferase (EC 2.7.1.11), encoded by AAA027L06_CDS_605.
- H2O + D-fructose-1,6-bisphosphate → Phosphate + H+ + D-fructose-6-phosphate in the cytosol. D-Fructose-1,6-bisphosphate 1-phosphohydrolase (EC 3.1.3.11), encoded by AAA027L06_CDS_905.